Pathway: Oxidative phosphorylation - Mycobacterium canettii CIPT 140070010
KEGG pathway mcx00190
Organism: Mycobacterium canettii CIPT 140070010 (Prokaryotes > Bacteria > Actinomycetota > Mycobacterium)
Derived from the reference map by orthology, which does not show that the pathway is active here.
Class: Metabolism > Energy metabolism

Reactions
Succinate + Quinone => Fumarate + Hydroquinone. Quinone + Succinate <=> Hydroquinone + Fumarate (R02164, EC 1.3.5.1). Catalysed by succinate dehydrogenase flavoprotein subunit: BN42_10292, sdhA (BN42_41379); succinate dehydrogenase iron-sulfur subunit: BN42_10291, sdhB (BN42_41380); succinate dehydrogenase cytochrome b subunit: sdhC (BN42_41377); succinate dehydrogenase membrane anchor subunit: sdhD (BN42_41378); succinate dehydrogenase flavoprotein subunit: frdA (BN42_21484); succinate dehydrogenase iron-sulfur subunit: frdB (BN42_21485); succinate dehydrogenase subunit C: frdC (BN42_21486); succinate dehydrogenase subunit D: frdD (BN42_21487).
Ubiquinone + NADH + H+ => Ubiquinol + NAD+. Ubiquinone + NADH + H+ + 4 H+ <=> Ubiquinol + NAD+ + 4 H+ (R11945, EC 7.1.1.2). Catalysed by NADH-quinone oxidoreductase subunit A: nuoA (BN42_41188); NADH-quinone oxidoreductase subunit B: nuoB (BN42_41189); NADH-quinone oxidoreductase subunit C: nuoC (BN42_41190); NADH-quinone oxidoreductase subunit D: nuoD (BN42_41191); NADH-quinone oxidoreductase subunit E: nuoE (BN42_41192); NADH-quinone oxidoreductase subunit F: nuoF (BN42_41193); NADH-quinone oxidoreductase subunit G: nuoG (BN42_41194); NADH-quinone oxidoreductase subunit H: nuoH (BN42_41195); NADH-quinone oxidoreductase subunit I: nuoI (BN42_41196); NADH-quinone oxidoreductase subunit J: nuoJ (BN42_41197); NADH-quinone oxidoreductase subunit K: nuoK (BN42_41198); NADH-quinone oxidoreductase subunit L: nuoL (BN42_41199); NADH-quinone oxidoreductase subunit M: nuoM (BN42_41200); NADH-quinone oxidoreductase subunit N: nuoN (BN42_41201).

Other genes on the map
ndh (BN42_30117): Putative NADH dehydrogenase Ndh [K03885; EC 1.6.5.9]
ndhA (BN42_20118): Putative membrane NADH dehydrogenase NdhA [K03885; EC 1.6.5.9]
BN42_30071: Putative dehydrogenase [K03885; EC 1.6.5.9]
qcrA (BN42_40110): Putative Rieske iron-sulfur protein QcrA [K03890; EC 7.1.1.8]
qcrB (BN42_40111): Ubiquinol-cytochrome C reductase cytochrome b subunit [K03891; EC 7.1.1.8]
qcrC (BN42_40109): Putative ubiquinol-cytochrome C reductase QcrC (cytochrome C subunit) [K03889; EC 7.1.1.8]
ctaB (BN42_21369): Putative cytochrome C oxidase assembly factor CtaB [K02257; EC 2.5.1.141]
BN42_40114: Conserved membrane protein of unknown function [K27109; EC 7.1.1.9]
ctaE (BN42_40108): Putative cytochrome C oxidase (subunit III) CtaE [K02276; EC 7.1.1.9]
BN42_41048: Putative cytochrome C oxidase polypeptide I CtaD (cytochrome AA3 subunit 1) Putative cytochrome C oxidase polypeptide I CtaD (cytochrome AA3 subunit 1) (part2) [K02274; EC 7.1.1.9]
BN42_41049: Putative cytochrome C oxidase polypeptide I CtaD (cytochrome AA3 subunit 1) (part1) [K02274; EC 7.1.1.9]
ctaC (BN42_40115): Putative transmembrane cytochrome C oxidase (subunit II) CtaC [K02275; EC 7.1.1.9]
BN42_21378: Putative unidentified antibiotic-transport integral membrane ABC transporter [K02259; EC 1.17.99.9]
cydA (BN42_21546): Putative integral membrane cytochrome D ubiquinol oxidase (subunit I) CydA (cytochrome BD-I oxidase subunit I) [K00425; EC 7.1.1.7]
BN42_21545: Putative integral membrane cytochrome D ubiquinol oxidase (Subunit II) CydB [K00426; EC 7.1.1.7]
atpA (BN42_21205): Putative ATP synthase Alpha chain AtpA [K02111; EC 7.1.2.2, 7.2.2.1]
atpD (BN42_21207): Putative ATP synthase beta chain AtpD [K02112; EC 7.1.2.2, 7.2.2.1]
atpG (BN42_21206): Putative ATP synthase gamma chain AtpG [K02115]
atpH (BN42_21204): Putative ATP synthase Delta chain AtpH [K02109, K02113]
atpC (BN42_21208): Putative ATP synthase Epsilon chain AtpC [K02114]
atpB (BN42_21201): F0 sector of membrane-bound ATP synthase, subunit A [K02108]
atpF (BN42_21203): Putative ATP synthase B chain AtpF [K02109]
atpE (BN42_21202): Putative ATP synthase C chain AtpE (lipid-binding protein) (dicyclohexylcarbodiimide-binding protein) [K02110]
ppa (BN42_90129): Inorganic pyrophosphatase Ppa (Pyrophosphate phospho-hydrolase) (PPASE) (Inorganic dophosphatase) (Diphosphate Phospho-Hydrolase) [K01507; EC 3.6.1.1]
ppk1 (BN42_40988): Polyphosphate kinase Ppk1 (polyphosphoric acid kinase) (ATP-polyphosphate phosphotransferase) [K00937; EC 2.7.4.1]
pvdS (BN42_41283): Putative transcriptional regulatory protein PvdS (putative RNA polymerase sigma factor) [K22468; EC 2.7.4.34]

Modules complete in this genome
Fumarate reductase, prokaryotes (M00150)
NADH:quinone oxidoreductase, prokaryotes (M00144)
Succinate dehydrogenase, prokaryotes (M00149)
Cytochrome bc1 complex respiratory unit (M00151)
Cytochrome c oxidase, prokaryotes (M00155)
F-type ATPase, prokaryotes and chloroplasts (M00157)
